# Cardiolipin Biosynthesis CL(22:5(7Z,10Z,13Z,16Z,19Z)/18:4(6Z,9Z,12Z,15Z)/22:5(4Z,7Z,10Z,13Z,16Z)/16:1(9Z)) (SMP0244982)

Organism: Homo sapiens
Category: Metabolite Pathway / Metabolic

## Summary
Cardiolipin (CL) is an important component of the inner mitochondrial membrane where it constitutes about 20% of the total lipid composition. It is essential for the optimal function of numerous enzymes that are involved in mitochondrial energy metabolism (Wikipedia). Cardiolipin biosynthesis occurs mainly in the mitochondria, but there also exists an alternative synthesis route for CDP-diacylglycerol that takes place in the endoplasmic reticulum. This second route may supplement this pathway. All membrane-localized enzymes are coloured dark green in the image. First, dihydroxyacetone phosphate (or glycerone phosphate) from glycolysis is used by the cytosolic enzyme glycerol-3-phosphate dehydrogenase [NAD(+)] to synthesize sn-glycerol 3-phosphate. Second, the mitochondrial outer membrane enzyme glycerol-3-phosphate acyltransferase esterifies an acyl-group to the sn-1 position of sn-glycerol 3-phosphate to form 1-acyl-sn-glycerol 3-phosphate (lysophosphatidic acid or LPA). Third, the enzyme 1-acyl-sn-glycerol-3-phosphate acyltransferase converts LPA into phosphatidic acid (PA or 1,2-diacyl-sn-glycerol 3-phosphate) by esterifying an acyl-group to the sn-2 position of the glycerol backbone. PA is then transferred to the inner mitochondrial membrane to continue cardiolipin synthesis. Fourth, magnesium-dependent phosphatidate cytidylyltransferase catalyzes the conversion of PA into CDP-diacylglycerol. Fifth, CDP-diacylglycerol--glycerol-3-phosphate 3-phosphatidyltransferase synthesizes phosphatidylglycerophosphate (PGP). Sixth, phosphatidylglycerophosphatase and protein-tyrosine phosphatase dephosphorylates PGP to form phosphatidylglycerol (PG). Last, cardiolipin synthase catalyzes the synthesis of cardiolipin by transferring a phosphatidyl group from a second CDP-diacylglycerol to PG. It requires a divalent metal cation cofactor.

## Reactions among these elements
1. Dihydroxyacetone phosphate + NADH => Glycerol 3-phosphate + NAD; enzyme: Glycerol-3-phosphate dehydrogenase [NAD(+)], cytoplasmic (GPD1)
2. Clupanodonoyl-CoA + Glycerol 3-phosphate => Coenzyme A + LysoPA(22:5(7Z,10Z,13Z,16Z,19Z)/0:0); enzyme: Glycerol-3-phosphate acyltransferase (GPAM)

## Proteins
Glycerol-3-phosphate dehydrogenase [NAD(+)], cytoplasmic (GPD1, P21695); 1-Acyl-sn-glycerol-3-phosphate acyltransferase epsilon (AGPAT5, Q9NUQ2); Phosphatidate cytidylyltransferase 2 (CDS2, O95674); CDP-diacylglycerol--glycerol-3-phosphate 3-phosphatidyltransferase, mitochondrial (PGS1, Q32NB8); Phosphatidylglycerophosphatase and protein-tyrosine phosphatase 1 (PTPMT1, Q8WUK0); Cardiolipin synthase (CRLS1, Q9UJA2); Glycerol-3-phosphate acyltransferase

## Genes in the diagram
GPAM

## Metabolites
CDP-DG(22:5(4Z,7Z,10Z,13Z,16Z)/16:1(9Z)); Clupanodonoyl-CoA; Coenzyme A; Cytidine monophosphate; Cytidine triphosphate; Dihydroxyacetone phosphate; Glycerol 3-phosphate; Hydrogen Ion; LysoPA(22:5(7Z,10Z,13Z,16Z,19Z)/0:0); NAD; NADH; PA(22:5(7Z,10Z,13Z,16Z,19Z)/18:4(6Z,9Z,12Z,15Z)); PG(16:0/16:0); Phosphate; Pyrophosphate; Stearidonoyl-CoA; Water

## References
PMID 16678169, PMID 21173190, PMID 22409430, PMID 16460752, PMID 24549054, PMID 7772607, PMID 14702039, PMID 17974005